Thiamine metabolism in Saccharomyces cerevisiae S288C
Subsystem of The Consensus Genome-Scale Metabolic Model of Yeast (hongzhonglu/digital_cell_course), a genome-scale metabolic model of Saccharomyces cerevisiae S288C. It holds 10 reactions and 7 genes.

- 5'-phosphoribosyl-5-aminoimidazole → 4-amino-5-hydroxymethyl-2-methylpyrimidine + glycolaldehyde + H+ + phosphate in the cytoplasm. 4-amino-5-hydroxymethyl-2-methylpyrimidine synthetase, encoded by THI5. MetaNetX MNXR95632. model.S(601,2491) curated (PR #222)
- 4-amino-5-hydroxymethyl-2-methylpyrimidine + ATP → 4-amino-2-methyl-5-phosphomethylpyrimidine + ADP + H+ in the cytoplasm. hydroxymethylpyrimidine kinase (ATP) (EC 2.7.1.49, 2.7.4.7), encoded by THI20 or THI21 or THI22. KEGG R03471; MetaNetX MNXR100664.
- 4-amino-2-methyl-5-phosphomethylpyrimidine + ATP → 4-amino-2-methyl-5-diphosphomethylpyrimidine + ADP in the cytoplasm. phosphomethylpyrimidine kinase (EC 2.7.1.49, 2.7.4.7), encoded by THI20 or THI21 or THI22. PMID 10383756. KEGG R04509; MetaNetX MNXR103045.
- 4-amino-2-methyl-5-diphosphomethylpyrimidine + 4-methyl-5-(2-phosphonooxyethyl)thiazole + H+ → diphosphate + TMP in the cytoplasm. thiamine-phosphate diphosphorylase (EC 2.5.1.3, 2.7.1.50), encoded by THI6. KEGG R03223; MetaNetX MNXR104908.
- ATP + TMP → ADP + TDP in the cytoplasm. thiamine-phosphate kinase, no gene assigned. KEGG R00617; MetaNetX MNXR104907.
- H2O + thiamine → 4-amino-5-hydroxymethyl-2-methylpyrimidine + 5-(2-hydroxyethyl)-4-methylthiazole + H+ in the cytoplasm. thiaminase, no gene assigned. KEGG R02133; MetaNetX MNXR104901.
- H+ + L-cysteine + L-glycine + O-acetyl-L-homoserine + ribose-5-phosphate → 4-methyl-5-(2-phosphonooxyethyl)thiazole + acetate + ammonium + carbon dioxide + gamma-aminobutyrate + 3 H2O + pyruvate in the cytoplasm. thiazole phosphate synthesis (ribose 5-phosphate), no gene assigned. MetaNetX MNXR104860.
- D-xylulose 5-phosphate + H+ + L-cysteine + L-glycine + O-acetyl-L-homoserine → 4-methyl-5-(2-phosphonooxyethyl)thiazole + acetate + ammonium + carbon dioxide + gamma-aminobutyrate + 3 H2O + pyruvate in the cytoplasm. thiazole phosphate synthesis (xylulose 5-phosphate), no gene assigned. MetaNetX MNXR104859.
- (sulfur carrier)-H + L-cysteine ⇌ L-alanine + (sulfur carrier)-SH in the mitochondrion. L-cysteine:sulfur-acceptor sulfurtransferase (EC 2.8.1.7), encoded by NFS1. KEGG R11528; MetaNetX MNXR114822. added after new annotation (PR #142)
- farnesyl diphosphate + H2O → diphosphate + farnesol in the cytoplasm. farnesyl diphosphatase (EC 3.1.7.6), encoded by PHO8. New rxns from databases curation (PR #304)